Pentose phosphate pathway in an organism or community that the file does not name
Subsystem of Ltho_smetana (saranicolesousa/S4WC), a genome-scale metabolic model of an organism or community that the file does not name. It holds 13 reactions and 13 genes.
The model file names no subsystems; reactions are grouped by the subsystem or pathway that their identifiers have in BiGG, VMH, KEGG or MetaCyc, so a group may be only a fragment of its pathway.

- alpha-D-glucose 6-phosphate(2-) + NADP(3-) -> 6-O-phosphonato-D-glucono-1,5-lactone(2-) + H+ + NADPH(4-) in the cytosol. D-glucose-6-phosphate:NADP+ 1-oxoreductase (1.1.1.49|1.1.1.363), encoded by XP_002555896.1. KEGG R02736.
- 6-O-phosphonato-D-glucono-1,5-lactone(2-) + H2O -> 6-phosphonatooxy-D-gluconate + H+ in the cytosol. 6-Phospho-D-glucono-1.5-lactone lactonohydrolase (3.1.1.31), encoded by XP_002555916.1. KEGG R02035.
- 6-phosphonatooxy-D-gluconate + NADP(3-) -> CO2 + NADPH(4-) + D-ribulose 5-phosphate in the cytosol. 6-phospho-D-gluconate:NADP+ 2-oxidoreductase (decarboxylating) (1.1.1.44|1.1.1.351), encoded by XP_002553897.1 or XP_002551843.1. KEGG R01528.
- D-ribulose 5-phosphate <-> D-xylulose 5-phosphate in the cytosol. D-Ribulose-5-phosphate 3-epimerase (5.1.3.1), encoded by XP_002554472.1. KEGG R01529.
- aldehydo-D-ribose 5-phosphate(2-) + D-xylulose 5-phosphate <-> D-glyceraldehyde 3-phosphate(2-) + sedoheptulose 7-phosphate(2-) in the cytosol. sedoheptulose-7-phosphate:D-glyceraldehyde-3-phosphate glycolaldehyde transferase (2.2.1.1), encoded by XP_002554712.1. KEGG R01641.
- D-glyceraldehyde 3-phosphate(2-) + sedoheptulose 7-phosphate(2-) <-> D-erythrose 4-phosphate(2-) + beta-D-fructofuranose 6-phosphate(2-) in the cytosol. sedoheptulose-7-phosphate:D-glyceraldehyde-3-phosphate glyceronetransferase (2.2.1.2), encoded by XP_002555785.1. KEGG R01827.
- acetaldehyde + D-glyceraldehyde 3-phosphate(2-) <-> 2-deoxy-D-ribose 5-phosphate in the cytosol. 2-deoxy-D-ribose-5-phosphate acetaldehyde-lyase (D-glyceraldehyde-3-phosphate-forming) (4.1.2.4), encoded by XP_002552574.1. KEGG R01066.
- D-ribulose 5-phosphate <-> aldehydo-D-ribose 5-phosphate(2-) in the cytosol. D-ribose-5-phosphate aldose-ketose-isomerase (5.3.1.6), encoded by XP_002555387.1. KEGG R01056.
- ATP(4-) + aldehydo-D-ribose 5-phosphate(2-) -> AMP(2-) + H+ + 5-O-phosphonato-alpha-D-ribofuranosyl diphosphate(5-) in the cytosol. ATP:D-ribose-5-phosphate diphosphotransferase (2.7.6.1), encoded by XP_002554489.1. KEGG R01049.
- alpha-D-ribose 1-phosphate(2-) <-> aldehydo-D-ribose 5-phosphate(2-) in the cytosol. D-Ribose 1.5-phosphomutase (5.4.2.2|5.4.2.7), encoded by XP_002552394.1. KEGG R01057.
- ATP(4-) + D-ribose -> ADP(3-) + H+ + aldehydo-D-ribose 5-phosphate(2-) in the cytosol. ATP:D-ribose 5-phosphotransferase (2.7.1.15), encoded by XP_002555058.1 or XP_002554259.1. KEGG R01051.
- D-gluconate + ATP(4-) -> 6-phosphonatooxy-D-gluconate + ADP(3-) + H+ in the cytosol. ATP:D-Gluconate 6-phosphotransferase (2.7.1.12), encoded by XP_002555058.1 or XP_002554259.1. KEGG R01737.
- 2-deoxy-alpha-D-ribose 1-phosphate(2-) -> 2-deoxy-D-ribose 5-phosphate in the cytosol. 2-deoxy-D-ribose 1-phosphate 1.5-phosphomutase (5.4.2.7), encoded by XP_002552394.1. KEGG R02749.

Genes: XP_002553897.1, XP_002551843.1, XP_002555896.1, XP_002554712.1, XP_002555785.1, XP_002555058.1, XP_002554259.1, XP_002554489.1, XP_002555916.1, XP_002552574.1, XP_002554472.1, XP_002555387.1, XP_002552394.1